860.19 (emmamglass/Bacterial_Pathogens_GENRE_Database): Butanoate metabolism
Organism: Fusobacterium periodonticum
5 reactions and 7 genes.
The model file names no subsystems; reactions are grouped by the subsystem or pathway that their identifiers have in BiGG, VMH, KEGG or MetaCyc, so a group may be only a fragment of its pathway.
Gene identifiers with a prefix, such as str:Sterm_1044, appear to be sequence matches in KEGG and can belong to other species.

- Butanal + NAD + CoA <-> NADH + H+ + Butyryl-CoA in the cytosol. butanal dehydrogenase (EC 1.2.1.10, 1.2.1.57, 1.2.1.87), encoded by str:Sterm_1044.
- Butyryl-CoA + Phosphate <-> Butanoylphosphate + CoA in the cytosol. Butanoyl-Coa:Phosphate Butanoyltransferase (EC 2.3.1.19), encoded by ddf:DEFDS_1240.
- Acetate + Butyryl-CoA <-> Butyrate + Acetyl-CoA in the cytosol. Butanoyl-CoA:acetate CoA-transferase (EC 2.8.3.8), encoded by fpei:C4N17_12415 or fpei:C4N17_12410.
- 4-Hydroxybutanoate + Acetyl-CoA <-> 4-Hydroxybutyryl-CoA + Acetate in the cytosol. RXN-8889 (EC 2.8.3.-), encoded by fpei:C4N17_02975.
- (S)-2-Hydroxyglutarate + Acetyl-CoA <-> 2-Hydroxyglutaryl-CoA + Acetate in the cytosol. (E)-Glutaconate CoA-transferase (EC 2.8.3.12), encoded by fpei:C4N17_03495 or fpei:C4N17_03500.

Genes: ddf:DEFDS_1240, str:Sterm_1044, fpei:C4N17_02975, fpei:C4N17_03495, fpei:C4N17_03500, fpei:C4N17_12415, fpei:C4N17_12410